BL7 (wtscott31/megasphaera-mjr8396c-gem): 4-hydroxymandelate degradation
Organism: an organism or community that the file does not name
4 reactions and 2 genes.

reaction | equation | compartment | EC | gene rule | PMID
4-hydroxybenzaldehyde:NAD+ oxidoreductase | H2O + NAD + p-Hydroxybenzaldehyde <-> 2 H+ + NADH + 4-Hydroxybenzoate | cytosol | 1.2.1.28 | APHX01000023_1_130 or APHX01000023_1_75 | -
4-Hydroxybenzaldehyde:NADP+ oxidoreductase | H2O + NADP + p-Hydroxybenzaldehyde <-> 2 H+ + NADPH + 4-Hydroxybenzoate | cytosol | 1.2.1.96 | APHX01000023_1_130 or APHX01000023_1_75 | -
3-hydroxybenzaldehyde:NAD+ oxidoreductase | H2O + NAD + 3-Hydroxybenzaldehyde <-> 2 H+ + NADH + 3-Hydroxybenzoate | cytosol | 1.2.1.28 | APHX01000023_1_130 or APHX01000023_1_75 | -
G6PDH1 | NAD + D-glucose-6-phosphate -> H+ + NADH + 6-phospho-D-glucono-1-5-lactone | cytosol | 1.2.1.67 | APHX01000023_1_130 or APHX01000023_1_75 | -